ML_bin_26_pep (JianfengLiu1/Biohydrogen_GEMs_iMeta): Pentose phosphate pathway
Organism: an organism or community that the file does not name
12 reactions and 12 genes.
The model file names no subsystems; reactions are grouped by the subsystem or pathway that their identifiers have in BiGG, VMH, KEGG or MetaCyc, so a group may be only a fragment of its pathway.

- 6-Phospho-D-gluconate => 2-Dehydro-3-deoxy-D-gluconate 6-phosphate + H2O in the cytosol. 6-phosphogluconate dehydratase (EC 4.2.1.12), encoded by ML_bin_26_GM000305.
- 2-Dehydro-3-deoxy-D-gluconate 6-phosphate => Glyceraldehyde 3-phosphate + Pyruvate in the cytosol. 2-dehydro-3-deoxy-phosphogluconate aldolase (EC 4.1.2.14, 4.1.2.55), encoded by ML_bin_26_GM002097.
- Alpha-D-Ribose 5-phosphate + D-Xylulose 5-phosphate <=> Glyceraldehyde 3-phosphate + Sedoheptulose 7-phosphate in the cytosol. Transketolase (EC 2.2.1.1), encoded by ML_bin_26_GM000781 or ML_bin_26_GM000782 or (ML_bin_26_GM000781 and ML_bin_26_GM000782).
- D-Erythrose 4-phosphate + D-Xylulose 5-phosphate <=> D-Fructose 6-phosphate + Glyceraldehyde 3-phosphate in the cytosol. Transketolase (EC 2.2.1.1), encoded by ML_bin_26_GM000781 or ML_bin_26_GM000782 or (ML_bin_26_GM000781 and ML_bin_26_GM000782).
- ATP + Sedoheptulose 7-phosphate => ADP + H+ + Sedoheptulose 1,7-bisphosphate in the cytosol. Phosphofructokinase (s7p) (EC 2.7.1.11), encoded by ML_bin_26_GM001092 or ML_bin_26_GM002245.
- Sedoheptulose 1,7-bisphosphate <=> Dihydroxyacetone phosphate + D-Erythrose 4-phosphate in the cytosol. Sedoheptulose 1,7-bisphosphate D-glyceraldehyde-3-phosphate-lyase (EC 4.1.2.13), encoded by ML_bin_26_GM000704.
- H2O + Sedoheptulose 1,7-bisphosphate => Phosphate + Sedoheptulose 7-phosphate in the cytosol. Sedoheptulose-bisphosphatase (EC 3.1.3.11, 3.1.3.37), no gene assigned.
- D-Glucose 6-phosphate <=> Beta D glucose 6 phosphate in the cytosol. Glucose 6 phosphate isomerase (EC 5.1.3.15, 5.3.1.9), encoded by ML_bin_26_GM000714.
- 6-Phospho-D-gluconate + NADP+ => CO2 + NADPH + D-Ribulose 5-phosphate in the cytosol. Phosphogluconate dehydrogenase (EC 1.1.1.351, 1.1.1.44), encoded by ML_bin_26_GM002335.
- D-Ribulose 5-phosphate <=> D-Xylulose 5-phosphate in the cytosol. Ribulose 5-phosphate 3-epimerase (EC 5.1.3.1), encoded by ML_bin_26_GM001017.
- Alpha-D-Ribose 5-phosphate <=> D-Ribulose 5-phosphate in the cytosol. Ribose-5-phosphate isomerase (EC 5.3.1.6), encoded by ML_bin_26_GM000987.
- 2-deoxy-alpha-D-ribose 1-phosphate => 2-Deoxy-D-ribose 5-phosphate + 2 H+ in the cytosol. PPM2_2, encoded by ML_bin_26_GM002483.

Genes: ML_bin_26_GM002097, ML_bin_26_GM000305, ML_bin_26_GM000704, ML_bin_26_GM000714, ML_bin_26_GM002335, ML_bin_26_GM001092, ML_bin_26_GM002245, ML_bin_26_GM002483, ML_bin_26_GM001017, ML_bin_26_GM000987, ML_bin_26_GM000781, ML_bin_26_GM000782